A KEGG organism pathway
Organism: Shigella dysenteriae Sd197 (Prokaryotes > Bacteria > Enterobacteria > Shigella)
The steps and any description are KEGG's general ones. This genome's genes are matched to them by orthology.

## Reaction sequence 1 (genes listed for only part of it)
1. Acetyl-CoA + Oxaloacetate <=> Citrate. Citrate + CoA <=> Acetyl-CoA + H2O + Oxaloacetate (R00351, EC 2.3.3.1). Catalysed by citrate synthase: gltA (SDY_0658).
2. Citrate <=> cis-Aconitate. Citrate <=> cis-Aconitate + H2O (R01325, EC 4.2.1.3). Catalysed by aconitate hydratase 2 / 2-methylisocitrate dehydratase: acnB (SDY_0025).
3. cis-Aconitate <=> Isocitrate. Isocitrate <=> cis-Aconitate + H2O (R01900, EC 4.2.1.3). Catalysed by aconitate hydratase 2 / 2-methylisocitrate dehydratase: acnB.
4. Isocitrate => Glyoxylate. Isocitrate <=> Succinate + Glyoxylate (R00479, EC 4.1.3.1). Catalysed by isocitrate/methylisocitrate lyase: aceA (SDY_4328).
5. Acetyl-CoA + Glyoxylate => (S)-Malate. Reaction R00472 or R00473 then R10612. No gene is listed for this step.
6. (S)-Malate <=> Oxaloacetate. (S)-Malate + NAD+ <=> Oxaloacetate + NADH + H+ (R00342, EC 1.1.1.37). Catalysed by malate dehydrogenase: mdh (SDY_3412).

## Further reactions
* 2-Phosphoglycolate => Glycolate. 2-Phosphoglycolate + H2O <=> Glycolate + Orthophosphate (R01334, EC 3.1.3.18). Catalysed by phosphoglycolate phosphatase: gph (SDY_3694).
* Glycine => L-Serine. 5,10-Methylenetetrahydrofolate + Glycine + H2O <=> Tetrahydrofolate + L-Serine (R00945, EC 2.1.2.1). Catalysed by glycine hydroxymethyltransferase: glyA (SDY_2741).
* Hydroxypyruvate => D-Glycerate. D-Glycerate + NAD+ <=> Hydroxypyruvate + NADH + H+ (R01388, EC 1.1.1.81). Catalysed by glyoxylate/hydroxypyruvate/2-ketogluconate reductase: yiaE (SDY_4350); glyoxylate/hydroxypyruvate reductase: ycdW (SDY_1004).
* Hydroxypyruvate => D-Glycerate. D-Glycerate + NADP+ <=> Hydroxypyruvate + NADPH + H+ (R01392, EC 1.1.1.79, 1.1.1.81). Catalysed by glyoxylate/hydroxypyruvate/2-ketogluconate reductase: yiaE; glyoxylate/hydroxypyruvate reductase: ycdW.
* Glycine => Ammonia. Glycine + Tetrahydrofolate + NAD+ <=> 5,10-Methylenetetrahydrofolate + Ammonia + CO2 + NADH + H+ (R01221, EC 1.4.1.27). Catalysed by glycine cleavage system P protein (glycine dehydrogenase): gcvP (SDY_3178); dihydrolipoyl dehydrogenase: lpdA (SDY_0146); glycine cleavage system T protein (aminomethyltransferase): gcvT (SDY_3176); glycine cleavage system H protein: gcvH (SDY_3177).
* L-Glutamate => L-threo-3-Methylaspartate. L-threo-3-Methylaspartate <=> L-Glutamate (R00262, EC 5.4.99.1). Catalysed by methylaspartate mutase sigma subunit: SDY_0676; methylaspartate mutase epsilon subunit: SDY_0674.
* L-threo-3-Methylaspartate => Mesaconate. L-threo-3-Methylaspartate <=> Mesaconate + Ammonia (R03696, EC 4.3.1.2). Catalysed by methylaspartate ammonia-lyase: SDY_0673.
* Glyoxylate => 2-Hydroxy-3-oxopropanoate. 2 Glyoxylate <=> 2-Hydroxy-3-oxopropanoate + CO2 (R00013, EC 4.1.1.47). Catalysed by tartronate-semialdehyde synthase: gcl (SDY_0395).
* Formate <=> CO2. Formate + NAD+ <=> H+ + CO2 + NADH (R00519, EC 1.17.1.9). Catalysed by formate dehydrogenase major subunit: fdoG (SDY_3849); formate dehydrogenase iron-sulfur subunit: fdoH (SDY_3850); formate dehydrogenase subunit gamma: fdoI (SDY_3851).
* Oxalyl-CoA => Formyl-CoA. Oxalyl-CoA <=> Formyl-CoA + CO2 (R01908, EC 4.1.1.8). Catalysed by oxalyl-CoA decarboxylase: SDY_2571.
* Formyl-CoA => Oxalyl-CoA + Formate. Formyl-CoA + Oxalate <=> Formate + Oxalyl-CoA (R07290, EC 2.8.3.16). Catalysed by formyl-CoA transferase: SDY_2572.
* Glycolate <=> Glyoxylate. Glycolate + NADP+ <=> Glyoxylate + NADPH + H+ (R00465, EC 1.1.1.79). Catalysed by glyoxylate/hydroxypyruvate/2-ketogluconate reductase: yiaE; glyoxylate/hydroxypyruvate reductase: ycdW.
* L-Glutamate => L-Glutamine. ATP + L-Glutamate + Ammonia <=> ADP + Orthophosphate + L-Glutamine (R00253, EC 6.3.1.2). Catalysed by glutamine synthetase: glnA (SDY_3873).
* D-Glycerate <=> 2-Hydroxy-3-oxopropanoate. D-Glycerate + NAD+ <=> 2-Hydroxy-3-oxopropanoate + NADH + H+ (R01745, EC 1.1.1.60). Catalysed by 2-hydroxy-3-oxopropionate reductase: yhaE (SDY_3319).
* D-Glycerate <=> 2-Hydroxy-3-oxopropanoate. D-Glycerate + NADP+ <=> 2-Hydroxy-3-oxopropanoate + NADPH + H+ (R01747, EC 1.1.1.60). Catalysed by 2-hydroxy-3-oxopropionate reductase: yhaE.
* D-Glycerate => 2-Phospho-D-glycerate. D-Glycerate + ATP <=> 2-Phospho-D-glycerate + ADP (R08572, EC 2.7.1.165). Catalysed by glycerate 2-kinase: yhaD (SDY_3318).
* 4-Hydroxy-2-oxoglutarate <=> Pyruvate + Glyoxylate (R00470, EC 4.1.3.42). Catalysed by 2-dehydro-3-deoxyphosphogluconate aldolase / (4S)-4-hydroxy-2-oxoglutarate aldolase: eda (SDY_1136).
* N-Formylderivatives => Formate. 10-Formyltetrahydrofolate + H2O <=> Formate + Tetrahydrofolate (R00944, EC 3.5.1.10). Catalysed by formyltetrahydrofolate deformylase: purU (SDY_1284).
* Ethylene glycol <=> Glycolaldehyde. Ethylene glycol + NAD+ <=> Glycolaldehyde + NADH + H+ (R01781, EC 1.1.1.77). Catalysed by lactaldehyde reductase: fucO (SDY_3016).
* meso-Tartaric acid <=> 2-Hydroxy-3-oxosuccinate. meso-Tartaric acid + NAD+ <=> 2-Hydroxy-3-oxosuccinate + NADH + H+ (R02545, EC 1.1.1.93). Catalysed by tartrate dehydrogenase/decarboxylase / D-malate dehydrogenase: yeaU (SDY_1701).
* (R,R)-Tartaric acid <=> 2-Hydroxy-3-oxosuccinate. (R,R)-Tartaric acid + NAD+ <=> 2-Hydroxy-3-oxosuccinate + NADH + H+ (R06180, EC 1.1.1.93). Catalysed by tartrate dehydrogenase/decarboxylase / D-malate dehydrogenase: yeaU.

## Compounds on the reference map, across all species
Oxygen; CO2; Ammonia; Pyruvate; Acetyl-CoA; L-Glutamate; 2-Oxoglutarate; Hydrogen peroxide; Acetate; Oxaloacetate; Glycine; Succinate; Glyoxylate; Formate; L-Glutamine; L-Serine; Succinyl-CoA; Propanoyl-CoA; Glycerone phosphate; Butanoyl-CoA; (S)-Malate; Citrate; Glycolate; Hydroxypyruvate; 3-Phospho-D-glycerate; Oxalate; D-Glycerate; Glycolaldehyde; Isocitrate; Oxalyl-CoA; Acetoacetyl-CoA; cis-Aconitate; meso-Tartaric acid; 2-Phospho-D-glycerate; (S)-Methylmalonyl-CoA; Formyl-CoA; Crotonoyl-CoA; Pentanoyl-CoA; (R,R)-Tartaric acid; Dihydroxyfumarate; 2-Phosphoglycolate; 4-Hydroxy-2-oxoglutarate; 2-Hydroxy-3-oxopropanoate; D-Ribulose 1,5-bisphosphate; (R)-Methylmalonyl-CoA; Ethylene glycol; Mesaconate; 3-Ethylmalate; 3-Oxalomalate; 3-Propylmalate; Formyl phosphate; 2-Hydroxy-3-oxoadipate; 2-Hydroxy-3-oxosuccinate; trans-2,3-Epoxysuccinate; (R)-3-Hydroxybutanoyl-CoA; L-threo-3-Methylaspartate; L-Malyl-CoA; L-erythro-3-Methylmalyl-CoA; 2-Methylfumaryl-CoA; N-Formylderivatives; (2S)-Ethylmalonyl-CoA; (2S)-Methylsuccinyl-CoA; (2R)-Ethylmalonyl-CoA; D-Ribulose 1-phosphate

Name of this pathway: Glyoxylate and dicarboxylate metabolism - Shigella dysenteriae Sd197
KEGG pathway sdy00630
Class: Metabolism > Carbohydrate metabolism

## Modules complete in this genome
* Glycine cleavage system (M00621)

## Related pathways
* Glycolysis / Gluconeogenesis; Citrate cycle (TCA cycle); Pentose phosphate pathway; Ascorbate and aldarate metabolism; Fatty acid degradation; Purine metabolism; Alanine, aspartate and glutamate metabolism; Glycine, serine and threonine metabolism; Pyruvate metabolism; Carbon fixation by Calvin cycle; Vitamin B6 metabolism; Nitrogen metabolism
